Butanoate metabolism in Enterococcus faecalis 7330082 2
Subsystem of AGORA2 Enterococcus faecalis 7330082 2, a genome-scale metabolic model of Enterococcus faecalis 7330082 2, version 2.01. It holds 3 reactions and 2 genes.

reaction | equation | compartment | EC | gene rule | PMID
ACLDC: acetolactate decarboxylase | (S)-2-Acetolactate + H+ → (R)-Acetoin + CO2 | cytosol | 4.1.1.5 | Q9Q_RS04320 | -
ACTNDH: acetoin dehydrogenase complex | (R)-Acetoin + CoA + NAD+ ⇌ Acetaldehyde + Acetyl-CoA + H+ + NADH | cytosol | 2.3.1.190 | - | -
BUTKr: Butyrate kinase, reversible | ATP + Butyrate ⇌ ADP + Butanoyl phosphate | cytosol | 2.7.2.7 | Q9Q_RS06220 | -